One subsystem of Path2Models BMID000000142189, a genome-scale metabolic model of Candidatus Arthromitus sp. SFB-mouse-Yit: 42 reactions and 10 genes.
The model assigns no subsystems; reactions are grouped by the KEGG pathway of their KEGG reaction, so a group may be only a fragment of its pathway. Arrows are two-way because the pipeline did not curate directions.

- H(+) + NADH(2-) + (2E)-Octadecenoyl-[acp] <=> Octadecanoyl-[acyl-carrier protein] + NAD(+) in the intracellular. R07765 (EC 1.3.1.93), encoded by MOUSESFB_1208.
- H(+) + NADH(2-) + trans-Hexadec-2-enoyl-[acp] <=> NAD(+) + palmitoyl-[acyl-carrier protein] in the intracellular. Hexadecanoyl-[acyl-carrier protein]:malonyl-CoA C-acyltransferase(decarboxylating, oxoacyl- and enoyl-reducing) (EC 1.3.1.9, 2.3.1.86), encoded by MOUSESFB_1208.
- CO(2) + 3-Oxostearoyl-[acp] + holo-[acyl-carrier protein] <=> carboxyacetyl-[acyl-carrier protein] + palmitoyl-[acyl-carrier protein] in the intracellular. R07762 (EC 2.3.1.179, 2.3.1.199, 2.3.1.41), encoded by MOUSESFB_0792.
- H(+) + trans-Hexadec-2-enoyl-[acp] + NADPH <=> NADP(+) + palmitoyl-[acyl-carrier protein] in the intracellular. Hexadecanoyl-[acyl-carrier protein:malonyl-CoA C-acyltransferase(decarboxylating, oxoacyl- and enoyl-reducing and thioester-hydrolysing) (EC 1.3.1.10, 2.3.1.85), encoded by MOUSESFB_1208.
- H(+) + 3-Oxostearoyl-[acp] + NADPH <=> 3-Hydroxyoctadecanoyl-[acp] + NADP(+) in the intracellular. R07763 (EC 1.1.1.100), encoded by MOUSESFB_0793.
- H2O + (2E)-Octadecenoyl-[acp] <=> 3-Hydroxyoctadecanoyl-[acp] in the intracellular. R07764 (EC 4.2.1.134), encoded by MOUSESFB_0790.
- H(+) + 3-oxopalmitoyl-[acyl-carrier protein] + NADPH <=> (3R)-3-Hydroxypalmitoyl-[acyl-carrier protein] + NADP(+) in the intracellular. (3R)-3-Hydroxypalmitoyl-[acyl-carrier-protein]:NADP+ oxidoreductase (EC 1.1.1.100, 2.3.1.85, 2.3.1.86), encoded by MOUSESFB_0793.
- H2O + trans-Hexadec-2-enoyl-[acp] <=> (3R)-3-Hydroxypalmitoyl-[acyl-carrier protein] in the intracellular. (3R)-3-Hydroxypalmitoyl-[acyl-carrier-protein] hydro-lyase (EC 2.3.1.85, 2.3.1.86, 4.2.1.59, 4.2.1.61), encoded by MOUSESFB_0790.
- H(+) + 3-Oxotetradecanoyl-[acp] + NADPH <=> (3R)-3-Hydroxytetradecanoyl-[acyl-carrier protein] + NADP(+) in the intracellular. (3R)-3-Hydroxytetradecanoyl-[acyl-carrier-protein]:NADP+ oxidoreductase (EC 1.1.1.100, 2.3.1.85, 2.3.1.86), encoded by MOUSESFB_0793.
- H2O + trans-Tetradec-2-enoyl-[acp] <=> (3R)-3-Hydroxytetradecanoyl-[acyl-carrier protein] in the intracellular. (3R)-3-Hydroxypalmitoyl-[acyl-carrier-protein] hydro-lyase (EC 2.3.1.85, 2.3.1.86, 4.2.1.59, 4.2.1.61), encoded by MOUSESFB_0790.
- H(+) + 3-Oxododecanoyl-[acp] + NADPH <=> (R)-3-Hydroxydodecanoyl-[acp] + NADP(+) in the intracellular. (3R)-3-Hydroxydodecanoyl-[acyl-carrier-protein]:NADP+ oxidoreductase (EC 1.1.1.100, 2.3.1.85, 2.3.1.86), encoded by MOUSESFB_0793.
- H2O + trans-Dodec-2-enoyl-[acp] <=> (R)-3-Hydroxydodecanoyl-[acp] in the intracellular. (3R)-3-Hydroxybutanoyl-[acyl-carrier-protein] hydro-lyase (EC 2.3.1.85, 2.3.1.86, 4.2.1.58, 4.2.1.59, 4.2.1.60, 4.2.1.61), encoded by MOUSESFB_0790.
- H(+) + 3-Oxodecanoyl-[acp] + NADPH <=> (3R)-3-Hydroxydecanoyl-[acyl-carrier protein] + NADP(+) in the intracellular. (3R)-3-Hydroxydecanoyl-[acyl-carrier-protein]:NADP+ oxidoreductase (EC 1.1.1.100, 2.3.1.85, 2.3.1.86), encoded by MOUSESFB_0793.
- H2O + trans-Dec-2-enoyl-[acp] <=> (3R)-3-Hydroxydecanoyl-[acyl-carrier protein] in the intracellular. (3R)-3-Hydroxybutanoyl-[acyl-carrier-protein] hydro-lyase (EC 2.3.1.85, 2.3.1.86, 4.2.1.58, 4.2.1.59, 4.2.1.60, 4.2.1.61), encoded by MOUSESFB_0790.
- H(+) + 3-Oxooctanoyl-[acp] + NADPH <=> (3R)-3-Hydroxyoctanoyl-[acyl-carrier protein] + NADP(+) in the intracellular. (3R)-3-Hydroxyoctanoyl-[acyl-carrier-protein]:NADP+ oxidoreductase (EC 1.1.1.100, 2.3.1.85, 2.3.1.86), encoded by MOUSESFB_0793.
- H2O + trans-Oct-2-enoyl-[acp] <=> (3R)-3-Hydroxyoctanoyl-[acyl-carrier protein] in the intracellular. (3R)-3-Hydroxybutanoyl-[acyl-carrier-protein] hydro-lyase (EC 2.3.1.85, 2.3.1.86, 4.2.1.58, 4.2.1.59, 4.2.1.61), encoded by MOUSESFB_0790.
- H(+) + 3-Oxohexanoyl-[acp] + NADPH <=> (R)-3-Hydroxyhexanoyl-[acp] + NADP(+) in the intracellular. (3R)-3-Hydroxyhexanoyl-[acyl-carrier-protein]:NADP+ oxidoreductase (EC 1.1.1.100, 2.3.1.85, 2.3.1.86), encoded by MOUSESFB_0793.
- H2O + trans-Hex-2-enoyl-[acp] <=> (R)-3-Hydroxyhexanoyl-[acp] in the intracellular. (3R)-3-Hydroxybutanoyl-[acyl-carrier-protein] hydro-lyase (EC 2.3.1.85, 2.3.1.86, 4.2.1.58, 4.2.1.59), encoded by MOUSESFB_0790.
- H(+) + acetoacetyl-[acyl-carrier protein] + NADPH <=> NADP(+) + (3R)-3-Hydroxybutanoyl-[acyl-carrier protein] in the intracellular. (3R)-3-Hydroxybutanoyl-[acyl-carrier protein]:NADP+ oxidoreductase (EC 1.1.1.100, 2.3.1.85, 2.3.1.86), encoded by MOUSESFB_0793.
- H2O + But-2-enoyl-[acyl-carrier protein] <=> (3R)-3-Hydroxybutanoyl-[acyl-carrier protein] in the intracellular. (3R)-3-Hydroxybutanoyl-[acyl-carrier-protein] hydro-lyase (EC 4.2.1.58, 4.2.1.59), encoded by MOUSESFB_0790.
- H(+) + trans-Tetradec-2-enoyl-[acp] + NADPH <=> NADP(+) + myristoyl-[acyl-carrier protein] in the intracellular. Tetradecanoyl-[acyl-carrier protein]:malonyl-CoA C-acyltransferase(decarboxylating, oxoacyl- and enoyl-reducing and thioester-hydrolysing) (EC 1.3.1.10, 2.3.1.85), encoded by MOUSESFB_1208.
- CO(2) + 3-oxopalmitoyl-[acyl-carrier protein] + holo-[acyl-carrier protein] <=> carboxyacetyl-[acyl-carrier protein] + myristoyl-[acyl-carrier protein] in the intracellular. Tetradecanoyl-[acyl-carrier protein]:malonyl-[acyl-carrier-protein] C-acyltransferase (decarboxylating) (EC 2.3.1.179, 2.3.1.180, 2.3.1.41, 2.3.1.85, 2.3.1.86), encoded by MOUSESFB_0792.
- acetyl-[acyl-carrier protein] + carboxyacetyl-[acyl-carrier protein] <=> acetoacetyl-[acyl-carrier protein] + CO(2) + holo-[acyl-carrier protein] in the intracellular. Acyl-[acyl-carrier-protein]:malonyl-[acyl-carrier-protein] C-acyltransferase (decarboxylating) (EC 2.3.1.179, 2.3.1.180, 2.3.1.41, 2.3.1.85, 2.3.1.86), encoded by MOUSESFB_0795 or MOUSESFB_0792.
- CoA + acetyl-[acyl-carrier protein] <=> acetyl-CoA(4-) + holo-[acyl-carrier protein] in the intracellular. acetyl-CoA:[acyl-carrier-protein] S-acetyltransferase (EC 2.3.1.179, 2.3.1.180, 2.3.1.38, 2.3.1.41, 2.3.1.85, 2.3.1.86), encoded by MOUSESFB_0795.
- CO(2) + 3-Oxotetradecanoyl-[acp] + holo-[acyl-carrier protein] <=> carboxyacetyl-[acyl-carrier protein] + a dodecanoyl-[acp] in the intracellular. dodecanoyl-[acyl-carrier-protein]:malonyl-[acyl-carrier-protein] C-acyltransferase (decarboxylating) (EC 2.3.1.179, 2.3.1.180, 2.3.1.41, 2.3.1.85, 2.3.1.86), encoded by MOUSESFB_0792.
- H(+) + NADH(2-) + trans-Dodec-2-enoyl-[acp] <=> a dodecanoyl-[acp] + NAD(+) in the intracellular. Dodecanoyl-[acyl-carrier protein]:malonyl-CoA C-acyltransferase(decarboxylating, oxoacyl- and enoyl-reducing) (EC 1.3.1.9, 2.3.1.86), encoded by MOUSESFB_1208.
- H(+) + trans-Dodec-2-enoyl-[acp] + NADPH <=> NADP(+) + a dodecanoyl-[acp] in the intracellular. Dodecanoyl-[acyl-carrier protein]: malonyl-CoA C-acyltransferase(decarboxylating, oxoacyl- and enoyl-reducing and thioester-hydrolysing) (EC 1.3.1.10, 2.3.1.85), encoded by MOUSESFB_1208.
- H(+) + trans-Dec-2-enoyl-[acp] + NADPH <=> decanoyl-[acyl-carrier protein] + NADP(+) in the intracellular. Decanoyl-[acyl-carrier protein]:malonyl-CoA C-acyltransferase(decarboxylating, oxoacyl- and enoyl-reducing and thioester-hydrolysing) (EC 1.3.1.10, 2.3.1.85), encoded by MOUSESFB_1208.
- CO(2) + 3-Oxododecanoyl-[acp] + holo-[acyl-carrier protein] <=> decanoyl-[acyl-carrier protein] + carboxyacetyl-[acyl-carrier protein] in the intracellular. Decanoyl-[acyl-carrier protein]:malonyl-[acyl-carrier-protein] C-acyltransferase (decarboxylating) (EC 2.3.1.179, 2.3.1.180, 2.3.1.41, 2.3.1.85, 2.3.1.86), encoded by MOUSESFB_0792.
- H(+) + NADH(2-) + trans-Dec-2-enoyl-[acp] <=> decanoyl-[acyl-carrier protein] + NAD(+) in the intracellular. Decanoyl-[acyl-carrier protein]:malonyl-CoA C-acyltransferase(decarboxylating, oxoacyl- and enoyl-reducing) (EC 1.3.1.9, 2.3.1.86), encoded by MOUSESFB_1208.
- H(+) + NADH(2-) + trans-Tetradec-2-enoyl-[acp] <=> myristoyl-[acyl-carrier protein] + NAD(+) in the intracellular. Tetradecanoyl-[acyl-carrier protein]:malonyl-CoA C-acyltransferase(decarboxylating, oxoacyl- and enoyl-reducing) (EC 1.3.1.9, 2.3.1.86), encoded by MOUSESFB_1208.
- H(+) + NADH(2-) + trans-Oct-2-enoyl-[acp] <=> NAD(+) + octanoyl-[acyl-carrier protein] in the intracellular. Octanoyl-[acyl-carrier protein]:malonyl-CoA C-acyltransferase(decarboxylating, oxoacyl- and enoyl-reducing) (EC 1.3.1.9, 2.3.1.86), encoded by MOUSESFB_1208.
- H(+) + NADH(2-) + trans-Hex-2-enoyl-[acp] <=> Hexanoyl-[acp] + NAD(+) in the intracellular. Hexanoyl-[acyl-carrier protein]:malonyl-CoA C-acyltransferase(decarboxylating, oxoacyl- and enoyl-reducing) (EC 1.3.1.9, 2.3.1.86), encoded by MOUSESFB_1208.
- CO(2) + 3-Oxooctanoyl-[acp] + holo-[acyl-carrier protein] <=> carboxyacetyl-[acyl-carrier protein] + Hexanoyl-[acp] in the intracellular. hexanoyl-[acyl-carrier protein]:malonyl-[acyl-carrier-protein] C-acyltransferase (decarboxylating) (EC 2.3.1.179, 2.3.1.180, 2.3.1.41, 2.3.1.85, 2.3.1.86), encoded by MOUSESFB_0792.
- H(+) + trans-Hex-2-enoyl-[acp] + NADPH <=> Hexanoyl-[acp] + NADP(+) in the intracellular. Hexanoyl-[acyl-carrier protein]:oxoacyl- and enoyl-reducing and thioester-hydrolysing) (EC 1.3.1.10, 2.3.1.85), encoded by MOUSESFB_1208.
- H(+) + trans-Oct-2-enoyl-[acp] + NADPH <=> NADP(+) + octanoyl-[acyl-carrier protein] in the intracellular. Octanoyl-[acyl-carrier protein]:malonyl-CoA C-acyltransferase(decarboxylating, oxoacyl- and enoyl-reducing and thioester-hydrolysing) (EC 1.3.1.10, 2.3.1.85), encoded by MOUSESFB_1208.
- H(+) + But-2-enoyl-[acyl-carrier protein] + NADPH <=> Butyryl-[acp] + NADP(+) in the intracellular. Butyryl-[acyl-carrier protein]:malonyl-CoA C-acyltransferase(decarboxylating, oxoacyl- and enoyl-reducing and thioester-hydrolysing) (EC 1.3.1.10), encoded by MOUSESFB_1208.
- CO(2) + 3-Oxohexanoyl-[acp] + holo-[acyl-carrier protein] <=> carboxyacetyl-[acyl-carrier protein] + Butyryl-[acp] in the intracellular. butyryl-[acyl-carrier protein]:malonyl-[acyl-carrier-protein] C-acyltransferase (decarboxylating) (EC 2.3.1.179, 2.3.1.180, 2.3.1.41, 2.3.1.85, 2.3.1.86), encoded by MOUSESFB_0792.
- H(+) + NADH(2-) + But-2-enoyl-[acyl-carrier protein] <=> Butyryl-[acp] + NAD(+) in the intracellular. Butyryl-[acyl-carrier protein]:malonyl-CoA C-acyltransferase(decarboxylating, oxoacyl- and enoyl-reducing) (EC 1.3.1.9, 2.3.1.86), encoded by MOUSESFB_1208.
- CO(2) + 3-Oxodecanoyl-[acp] + holo-[acyl-carrier protein] <=> carboxyacetyl-[acyl-carrier protein] + octanoyl-[acyl-carrier protein] in the intracellular. Octanoyl-[acyl-carrier protein]:malonyl-[acyl-carrier-protein] C-acyltransferase (decarboxylating) (EC 2.3.1.179, 2.3.1.180, 2.3.1.41, 2.3.1.85, 2.3.1.86), encoded by MOUSESFB_0792.
- CoA + carboxyacetyl-[acyl-carrier protein] <=> malonyl-CoA(5-) + holo-[acyl-carrier protein] in the intracellular. Malonyl-CoA:[acyl-carrier-protein] S-malonyltransferase (EC 2.3.1.0, 2.3.1.39, 2.3.1.85, 2.3.1.86), encoded by MOUSESFB_0794.
- H(+) + malonyl-CoA(5-) + ADP + phosphate <=> acetyl-CoA(4-) + ATP + bicarbonate in the intracellular. Acetyl-CoA:carbon-dioxide ligase (ADP-forming) (EC 6.4.1.2), encoded by MOUSESFB_0787 or MOUSESFB_0788 or MOUSESFB_0789 or MOUSESFB_0791.

Genes: MOUSESFB_1208, MOUSESFB_0790, MOUSESFB_0792, MOUSESFB_0793, MOUSESFB_0795, MOUSESFB_0794, MOUSESFB_0787, MOUSESFB_0788, MOUSESFB_0789, MOUSESFB_0791

Subsystem: Fatty acid biosynthesis